One carbon pool by folate in an organism or community that the file does not name
Subsystem of SRR9206360.asm1 (Gibbons-Lab/2021_microbiome_course_data), a genome-scale metabolic model of an organism or community that the file does not name. It holds 3 reactions and 4 genes.
The model file names no subsystems; reactions are grouped by the subsystem or pathway that their identifiers have in BiGG, VMH, KEGG or MetaCyc, so a group may be only a fragment of its pathway.

1. Dihydrofolate reductase (NAD+) (DHFR2i), EC 1.5.1.3
   7,8-Dihydrofolate + H+ + NADH → NAD+ + 5,6,7,8-Tetrahydrofolate  (cytosol)
   Genes: k141_24_105
   KEGG R00936; MetaNetX MNXR97402

2. Glycine cleavage complex (GCCb), EC 2.1.2.10
   S Aminomethyldihydrolipoylprotein CH6NS2X + 5,6,7,8-Tetrahydrofolate → Dihydrolipolprotein H2S2X + 5,10-Methylenetetrahydrofolate + Ammonium  (cytosol)
   Genes: k141_52_99 or (k141_52_99 and k141_62_56)
   KEGG R04125; MetaNetX MNXR100068

3. FGFT_1
   N1-(5-Phospho-D-ribosyl)glycinamide + H2O + 5,10-Methenyltetrahydrofolate → N2-Formyl-N1-(5-phospho-D-ribosyl)glycinamide + 2 H+ + 5,6,7,8-Tetrahydrofolate  (cytosol)
   Genes: k141_50_12

Genes: k141_24_105, k141_50_12, k141_52_99, k141_62_56